One subsystem of AGORA2 Enterococcus faecalis B2202, a genome-scale metabolic model of Enterococcus faecalis B2202, version 2.01: 4 reactions and 4 genes.

- L-cysteinylglycine + Water => L-cysteine + Glycine in the cytosol. Alanyl Aminopeptidase (Cys-Gly) (EC 3.4.11.1, 3.4.11.2, 3.4.11.23, 3.4.13.-, 3.4.13.18), encoded by SOA_RS15470 or SOA_RS09505.
- ATP + L-cysteine + L-glutamate => ADP + gamma-L-Glutamyl-L-cysteine + proton + hydrogenphosphate in the cytosol. Gamma-Glutamylcysteine Synthetase (EC 6.3.2.2), encoded by SOA_RS19700.
- ATP + gamma-L-Glutamyl-L-cysteine + Glycine => ADP + Reduced glutathione + proton + hydrogenphosphate in the cytosol. Glutathione Synthetase (EC 6.3.2.3), encoded by SOA_RS19700.
- 2 Reduced glutathione + Nicotinamide adenine dinucleotide phosphate <=> Oxidized glutathione + proton + Nicotinamide adenine dinucleotide phosphate - reduced in the cytosol. glutathione disulfide reductase (EC 1.8.1.7), encoded by SOA_RS20505.

Genes: SOA_RS15470, SOA_RS09505, SOA_RS19700, SOA_RS20505

Subsystem: Glutathione metabolism